Phosphonate and phosphinate metabolism - Bradyrhizobium sp. ORS 285
KEGG pathway bro00440
Organism: Bradyrhizobium sp. ORS 285 (Prokaryotes > Bacteria > Alphaproteobacteria > Bradyrhizobium)
Genes are placed on KEGG's reference pathway by orthology. The organism may not use every step.
Class: Metabolism > Metabolism of other amino acids

Natural products containing carbon-phosphorous bonds, so-called C-P compounds, are derivatives of phosphonate and phosphinate with substitution of alkyl group for hydrogen of phosphorus-hydrogen bonds. C-P compounds have been found in many organisms, but only protists and bacteria, mostly Actinobacteria, have biosynthetic capacity. A common reaction in the biosynthetic pathway is C-P bond forming reaction from phosphoenolpyruvate (PEP) to phosphonopyruvate (PnPy) catalyzed by PEP phosphomutase. 2-Aminoethylphosphonate (AEP) is the most abundant C-P compound in the natural world. AEP derivatives include phosphonoprotein, phosphonoglycan, and phosphonolipid. Other known C-P compounds are bioactive substances used in medicine (antibiotics) and agriculture (herbicide) such as fosfomycin, FR-33289, rhizocticin, and bialaphos.

Reactions:
Methylphosphonate => alpha-D-Ribose 1-methylphosphonate 5-triphosphate. ATP + Methylphosphonate <=> alpha-D-Ribose 1-methylphosphonate 5-triphosphate + Adenine (R10185, EC 2.7.8.37). Catalysed by alpha-D-ribose 1-methylphosphonate 5-triphosphate synthase subunit PhnL: BRAD285_1877; alpha-D-ribose 1-methylphosphonate 5-triphosphate synthase subunit PhnI: BRAD285_1874; alpha-D-ribose 1-methylphosphonate 5-triphosphate synthase subunit PhnH: BRAD285_1873; alpha-D-ribose 1-methylphosphonate 5-triphosphate synthase subunit PhnG: BRAD285_1872.
alpha-D-Ribose 1-methylphosphonate 5-triphosphate => alpha-D-Ribose 1-methylphosphonate 5-phosphate. alpha-D-Ribose 1-methylphosphonate 5-triphosphate + H2O <=> alpha-D-Ribose 1-methylphosphonate 5-phosphate + Diphosphate (R10186, EC 3.6.1.63). Catalysed by alpha-D-ribose 1-methylphosphonate 5-triphosphate diphosphatase: BRAD285_1865, BRAD285_1878.
alpha-D-Ribose 1-methylphosphonate 5-phosphate => Methane + alpha-D-Ribose 1,2-cyclic phosphate 5-phosphate. alpha-D-Ribose 1-methylphosphonate 5-phosphate + S-Adenosyl-L-methionine + Reduced acceptor <=> alpha-D-Ribose 1,2-cyclic phosphate 5-phosphate + Methane + L-Methionine + 5'-Deoxyadenosine + Acceptor (R10204, EC 4.7.1.1). Catalysed by alpha-D-ribose 1-methylphosphonate 5-phosphate C-P lyase: BRAD285_1875.
alpha-D-Ribose 1,2-cyclic phosphate 5-phosphate => D-Ribose 1,5-bisphosphate. alpha-D-Ribose 1,2-cyclic phosphate 5-phosphate + H2O <=> D-Ribose 1,5-bisphosphate (R10205, EC 3.1.4.55). Catalysed by phosphoribosyl 1,2-cyclic phosphate phosphodiesterase: BRAD285_3543.
